One subsystem of AGORA2 Enterococcus faecium C309, a genome-scale metabolic model of Enterococcus faecium C309, version 2.01: 4 reactions and 12 genes.

1. Cystathionine Gamma-Lyase, EC 4.4.1.1
   H2O + selenomethionine <-> 2-Oxobutanoate + Methaneselenol + Ammonium  (cytosol)
   Genes: 1176489.3.666.peg or 1176489.3.667.peg

2. Se-Adenosylselenohomocysteine Hydrolase, EC 3.3.1.1
   H2O + Se-Adenosylselenohomocysteine -> Adenosine + Selenohomocysteine  (cytosol)
   Genes: Y51_RS0107735 or E6A31_RS02330 or E6A31_RS02235 or WP_002286292.1 or WP_042960529.1 or Y51_RS0102260

3. Selanocystathionine Beta-Synthase, EC 4.2.1.22
   Selenohomocysteine + L-serine -> H2O + Selenocystathionine  (cytosol)
   Genes: Y51_RS0103475

4. selenocysteine synthase, EC 2.9.1.1
   Selenophosphate + L-Seryl-tRNA(Sec) -> H+ + phosphate + L-Selenocysteinyl-tRNA(Sec)  (cytosol)
   Genes: WP_002323112.1 or Y51_RS0108240 or Y51_RS0102625

Subsystem: Selenoamino acid metabolism